PlantCoreMetabolism v2.0.0 (sshameer/DielLeafModeling), a genome-scale metabolic model of an organism or community that the file does not name: subsystems with one or two reactions (part 1 of 2)

- S-ADENOSYLMETHIONINE + 0.88 CPD-406 + 0.12 CPD-406 => ADENOSYL-HOMO-CYS + 0.88 CPD-5441 + 0.12 CPD-5441 in the cytoplasm. RXN-5642:NIL (EC 2.1.1.103), no gene assigned.
Subsystem: cholinebiosynthesisI, phosphatidylcholinebiosynthesisII, phosphatidylcholinebiosynthesisIV

- S-ADENOSYLMETHIONINE + 0.88 CPD-406 + 0.12 CPD-406 => ADENOSYL-HOMO-CYS + 0.88 CPD-5441 + 0.12 CPD-5441 in the cytoplasm. RXN-5642:NIL (EC 2.1.1.103), no gene assigned.
Subsystem: phosphatidylcholinebiosynthesisIV

- 5 H+ [mitochondrion] + UBIQUINONE [mitochondrion innermembrane interacting with cristal space] + NADH [mitochondrion] => NAD [mitochondrion] + 4 H+ [mitochondrial intermembrane space] + UBIQUINOL [mitochondrion innermembrane interacting with cristal space]. NADH-DEHYDROG-A-RXN:NADH dehydrogenase (ubiquinone) (EC 1.6.5.3), no gene assigned.
- UBIQUINONE [mitochondrion innermembrane interacting with inter membrane space] + NADH [mitochondrion] + 5 H+ [mitochondrion] => 4 H+ [cytoplasm] + NAD [mitochondrion] + UBIQUINOL [mitochondrion innermembrane interacting with inter membrane space]. NADH-DEHYDROG-A-RXN:NADH dehydrogenase (ubiquinone) (EC 1.6.5.3), no gene assigned.
Subsystem: aerobicrespiration--electrondonorIII, aerobicrespiration--electrondonorII, NADHtocytochromeless_thanigreater_thanboless_than/igreater_thanoxidaseelectrontransfer, NADHtocytochromeless_thanigreater_thanbdless_than/igreater_thanoxidaseelectrontransfer, NAD/NADHphosphorylationanddephosphorylation

- 5 H+ [mitochondrion] + UBIQUINONE [mitochondrion innermembrane interacting with cristal space] + NADH [mitochondrion] => NAD [mitochondrion] + 4 H+ [mitochondrial intermembrane space] + UBIQUINOL [mitochondrion innermembrane interacting with cristal space]. NADH-DEHYDROG-A-RXN:NADH dehydrogenase (ubiquinone) (EC 1.6.5.3), no gene assigned.
- UBIQUINONE [mitochondrion innermembrane interacting with inter membrane space] + NADH [mitochondrion] + 5 H+ [mitochondrion] => 4 H+ [cytoplasm] + NAD [mitochondrion] + UBIQUINOL [mitochondrion innermembrane interacting with inter membrane space]. NADH-DEHYDROG-A-RXN:NADH dehydrogenase (ubiquinone) (EC 1.6.5.3), no gene assigned.
Subsystem: NADHtocytochromeless thanigreater thanbdless than/igreater thanoxidaseelectrontransfer

- 5 H+ [mitochondrion] + UBIQUINONE [mitochondrion innermembrane interacting with cristal space] + NADH [mitochondrion] => NAD [mitochondrion] + 4 H+ [mitochondrial intermembrane space] + UBIQUINOL [mitochondrion innermembrane interacting with cristal space]. NADH-DEHYDROG-A-RXN:NADH dehydrogenase (ubiquinone) (EC 1.6.5.3), no gene assigned.
- UBIQUINONE [mitochondrion innermembrane interacting with inter membrane space] + NADH [mitochondrion] + 5 H+ [mitochondrion] => 4 H+ [cytoplasm] + NAD [mitochondrion] + UBIQUINOL [mitochondrion innermembrane interacting with inter membrane space]. NADH-DEHYDROG-A-RXN:NADH dehydrogenase (ubiquinone) (EC 1.6.5.3), no gene assigned.
Subsystem: NADHtocytochromeless thanigreater thanboless than/igreater thanoxidaseelectrontransfer

- ACETOACETYL-COA + CO-A => 2 ACETYL-COA in the peroxisome. ACETYL-COA-ACETYLTRANSFER-RXN:Acetyl-CoA C-acetyltransferase (EC 2.3.1.9), no gene assigned.
Subsystem: polyhydroxybutyratebiosynthesis, mevalonatepathway

- ACETOACETYL-COA + CO-A => 2 ACETYL-COA in the peroxisome. ACETYL-COA-ACETYLTRANSFER-RXN:Acetyl-CoA C-acetyltransferase (EC 2.3.1.9), no gene assigned.
Subsystem: mevalonatepathway

- ACETOACETYL-COA + CO-A => 2 ACETYL-COA in the peroxisome. ACETYL-COA-ACETYLTRANSFER-RXN:Acetyl-CoA C-acetyltransferase (EC 2.3.1.9), no gene assigned.
Subsystem: polyhydroxybutyratebiosynthesis

- L-ALPHA-ALANINE + Glyoxalate => Pyruvate + Glycine in the peroxisome. ALANINE--GLYOXYLATE-AMINOTRANSFERASE-RXN:Alanine--glyoxylate aminotransferase (EC 2.6.1.44), no gene assigned.
Subsystem: glycinebiosynthesisIII

- RIBULOSE-5P + 0.1 aATP + 0.9 ATP => 0.9 H+ + D-RIBULOSE-15-P2 + 0.8 ADP + 0.2 aADP in the plastid. PHOSPHORIBULOKINASE-RXN:Phosphoribulokinase (EC 2.7.1.19), no gene assigned.
- H2O + CARBON-DIOXIDE + D-RIBULOSE-15-P2 => 2 3-Phosphoglycerate + 2 H+ in the plastid. RIBULOSE-BISPHOSPHATE-CARBOXYLASE-RXN:Ribulose-bisphosphate carboxylase (EC 4.1.1.39), no gene assigned.
Subsystem: Rubiscoshunt, Calvin-Benson-Basshamcycle

- H2O + Fumarate <=> L-Malate in the mitochondrion. FUMHYDR-RXN:Fumarate hydratase (EC 4.2.1.2), no gene assigned.
- H2O + Fumarate <=> L-Malate in the cytoplasm. FUMHYDR-RXN:Fumarate hydratase (EC 4.2.1.2), no gene assigned.
Subsystem: superpathwayofglyoxylatecycle, TCAcyclevariationIII(eukaryotic), TCAcyclevariationIV

- 0.21 HYDROXY-METHYL-BUTENYL-DIP + 2 Reduced_ferredoxins + 2 H+ + 0.79 HYDROXY-METHYL-BUTENYL-DIP => 0.21 CPD-4211 + H2O + 2 Oxidized_ferredoxins + 0.79 CPD-4211 in the plastid. RXN0-884:NIL (EC 1.17.1.2), no gene assigned.
- 2 H+ + 0.21 HYDROXY-METHYL-BUTENYL-DIP + 2 Reduced_ferredoxins + 0.79 HYDROXY-METHYL-BUTENYL-DIP => 2 Oxidized_ferredoxins + H2O + 0.21 DELTA3-ISOPENTENYL-PP + 0.79 DELTA3-ISOPENTENYL-PP in the plastid. ISPH2-RXN:NIL (EC 1.17.1.2), no gene assigned.
Subsystem: methylerythritolphosphatepathway

- 0.45 H+ + 0.1 aATP + GLC-1-P + 0.9 ATP => ADP-D-GLUCOSE + 0.45 bPPI + 0.55 PPi in the plastid. GLUC1PADENYLTRANS-RXN:Glucose-1-phosphate adenylyltransferase (EC 2.7.7.27), no gene assigned.
- ADP-D-GLUCOSE => 0.8 H+ + 0.2 aADP + STARCH + 0.8 ADP in the plastid. GLYCOGENSYN-RXN:Starch (bacterial glycogen) synthase (EC 2.4.1.21), no gene assigned.
Subsystem: starchbiosynthesis, glycogenbiosynthesisI(fromADP-D-Glucose)

- 0.45 H+ + 0.1 aATP + GLC-1-P + 0.9 ATP => ADP-D-GLUCOSE + 0.45 bPPI + 0.55 PPi in the plastid. GLUC1PADENYLTRANS-RXN:Glucose-1-phosphate adenylyltransferase (EC 2.7.7.27), no gene assigned.
- ADP-D-GLUCOSE => 0.8 H+ + 0.2 aADP + STARCH + 0.8 ADP in the plastid. GLYCOGENSYN-RXN:Starch (bacterial glycogen) synthase (EC 2.4.1.21), no gene assigned.
Subsystem: glycogenbiosynthesisI(fromADP-D-Glucose)

- H2O + FRUCTAN => FRU in the vacuole. RXN-1841:NIL (EC 3.2.1.80), no gene assigned.
Subsystem: fructandegradation

- H2O + Glyoxalate + ACETYL-COA => L-Malate + CO-A + H+ in the peroxisome. MALSYN-RXN:NIL (EC 2.3.3.9), no gene assigned.
Subsystem: glycolateandglyoxylatedegradationII, glyoxylatecycle

- H2O + Glyoxalate + ACETYL-COA => L-Malate + CO-A + H+ in the peroxisome. MALSYN-RXN:NIL (EC 2.3.3.9), no gene assigned.
Subsystem: glycolateandglyoxylatedegradationII

- GLC-6-P => 1-L-MYO-INOSITOL-1-P in the cytoplasm. MYO-INOSITOL-1-PHOSPHATE-SYNTHASE-RXN:myo-inositol-1-phosphate synthase (EC 5.5.1.4), no gene assigned.
- 1-L-MYO-INOSITOL-1-P + 0.3 H+ + H2O => 0.3 aPi + 0.7 Pi + MYO-INOSITOL in the cytoplasm. MYO-INOSITOL-1OR-4-MONOPHOSPHATASE-RXN:Myo-inositol-1(or 4)-monophosphatase (EC 3.1.3.25), no gene assigned.
Subsystem: less thanigreater thanmyoless than/igreater than-inositolbiosynthesis

- 2 H+ + Urea + H2O => CARBON-DIOXIDE + 2 NH3 in the cytoplasm. UREASE-RXN:Urease (EC 3.5.1.5), no gene assigned.
Subsystem: ureadegradationII

- 0.35 aATP + GLT_tRNAs + H+ + 0.65 ATP + L-Glutamate => 0.35 aPPI + Charged GLT tRNAs + AMP + 0.65 PPi in the cytoplasm. GLURS-RXN:Glutamate--tRNA ligase (EC 6.1.1.17), no gene assigned.
Subsystem: tetrapyrrolebiosynthesisI, tRNAchargingpathway

- 0.35 aATP + GLT_tRNAs + H+ + 0.65 ATP + L-Glutamate => 0.35 aPPI + Charged GLT tRNAs + AMP + 0.65 PPi in the cytoplasm. GLURS-RXN:Glutamate--tRNA ligase (EC 6.1.1.17), no gene assigned.
Subsystem: tetrapyrrolebiosynthesisI

- 2-KETOGLUTARATE + 4-AMINO-BUTYRATE => L-Glutamate + SUCC-S-ALD in the mitochondrion. GABATRANSAM-RXN:4-aminobutyrate aminotransferase (EC 2.6.1.19), no gene assigned.
- NAD + H2O + SUCC-S-ALD => 2 H+ + Succinate + NADH in the mitochondrion. SUCCINATE-SEMIALDEHYDE-DEHYDROGENASE-RXN:Succinate-semialdehyde dehydrogenase (EC 1.2.1.24), no gene assigned.
Subsystem: glutamatedegradationIV, 4-aminobutyratedegradationI

- 2-KETOGLUTARATE + 4-AMINO-BUTYRATE => L-Glutamate + SUCC-S-ALD in the mitochondrion. GABATRANSAM-RXN:4-aminobutyrate aminotransferase (EC 2.6.1.19), no gene assigned.
- NAD + H2O + SUCC-S-ALD => 2 H+ + Succinate + NADH in the mitochondrion. SUCCINATE-SEMIALDEHYDE-DEHYDROGENASE-RXN:Succinate-semialdehyde dehydrogenase (EC 1.2.1.24), no gene assigned.
Subsystem: 4-aminobutyratedegradationI

- ACYL-SN-GLYCEROL-3P + Fatty-acid-ACP => ACP + L-PHOSPHATIDATE in the plastid. 1-ACYLGLYCEROL-3-P-ACYLTRANSFER-RXN:1-acylglycerol-3-phosphate O-acyltransferase (EC 2.3.1.51), no gene assigned.
- H+ + DIHYDROXY-ACETONE-PHOSPHATE + NADH => GLYCEROL-3P + NAD in the cytoplasm. GLYC3PDEHYDROGBIOSYN-RXN:Glycerol-3-phosphate dehydrogenase (NAD(P)+) (EC 1.1.1.94), no gene assigned.
Subsystem: CDP-diacylglycerolbiosynthesisII

- L-Threonine => NH3 + 2-OXOBUTANOATE in the plastid. THREDEHYD-RXN:Threonine dehydratase (EC 4.3.1.19), no gene assigned.
Subsystem: isoleucinebiosynthesisI(fromthreonine), hypoglycinbiosynthesis

- L-Threonine => NH3 + 2-OXOBUTANOATE in the plastid. THREDEHYD-RXN:Threonine dehydratase (EC 4.3.1.19), no gene assigned.
Subsystem: hypoglycinbiosynthesis

- FRUCTOSE-6P <=> MANNOSE-6P in the cytoplasm. MANNPISOM-RXN:Mannose-6-phosphate isomerase (EC 5.3.1.8), no gene assigned.
Subsystem: GDP-mannosebiosynthesisI, colanicacidbuildingblocksbiosynthesis, D-mannosedegradation, ascorbatebiosynthesisI(L-galactosepathway), mannitoldegradationII, GDP-mannosemetabolism, GDP-mannosebiosynthesisII

- FRUCTOSE-6P <=> MANNOSE-6P in the cytoplasm. MANNPISOM-RXN:Mannose-6-phosphate isomerase (EC 5.3.1.8), no gene assigned.
- MANNOSE-1P + 0.35 aGTP + 0.65 GTP + H+ => GDP-MANNOSE + 0.35 aPPI + 0.65 PPi in the cytoplasm. 2.7.7.13-RXN:Mannose-1-phosphate guanylyltransferase, no gene assigned.
Subsystem: GDP-mannosemetabolism

- FRUCTOSE-6P <=> MANNOSE-6P in the cytoplasm. MANNPISOM-RXN:Mannose-6-phosphate isomerase (EC 5.3.1.8), no gene assigned.
Subsystem: mannitoldegradationII

- FRUCTOSE-6P <=> MANNOSE-6P in the cytoplasm. MANNPISOM-RXN:Mannose-6-phosphate isomerase (EC 5.3.1.8), no gene assigned.
Subsystem: D-mannosedegradation

- FRUCTOSE-6P <=> MANNOSE-6P in the cytoplasm. MANNPISOM-RXN:Mannose-6-phosphate isomerase (EC 5.3.1.8), no gene assigned.
- MANNOSE-1P + 0.35 aGTP + 0.65 GTP + H+ => GDP-MANNOSE + 0.35 aPPI + 0.65 PPi in the cytoplasm. 2.7.7.13-RXN:Mannose-1-phosphate guanylyltransferase, no gene assigned.
Subsystem: ascorbatebiosynthesisI(L-galactosepathway)

- 0.21 CTP + 0.8 ADP + 0.79 CTP + 0.2 aADP <=> 0.1 aATP + 0.9 ATP + 0.1 H+ + 0.21 CDP + 0.79 CDP in the plastid. CDPKIN-RXN:NIL (EC 2.7.4.6), no gene assigned.
- 0.1 aATP + 0.21 CDP + 0.1 H+ + 0.79 CDP + 0.9 ATP => 0.79 CTP + 0.2 aADP + 0.8 ADP + 0.21 CTP in the mitochondrion. CDPKIN-RXN:NIL (EC 2.7.4.6), no gene assigned.
Subsystem: pyrimidineribonucleotidesinterconversion, salvagepathwaysofpyrimidineribonucleotides

- 0.21 CTP + 0.8 ADP + 0.79 CTP + 0.2 aADP <=> 0.1 aATP + 0.9 ATP + 0.1 H+ + 0.21 CDP + 0.79 CDP in the plastid. CDPKIN-RXN:NIL (EC 2.7.4.6), no gene assigned.
- 0.1 aATP + 0.21 CDP + 0.1 H+ + 0.79 CDP + 0.9 ATP => 0.79 CTP + 0.2 aADP + 0.8 ADP + 0.21 CTP in the mitochondrion. CDPKIN-RXN:NIL (EC 2.7.4.6), no gene assigned.
Subsystem: salvagepathwaysofpyrimidineribonucleotides

- 0.47 P-HYDROXY-PHENYLPYRUVATE + OXYGEN-MOLECULE + 0.53 P-HYDROXY-PHENYLPYRUVATE => 0.08 HOMOGENTISATE + 0.39 H+ + 0.92 Homogentisate + CARBON-DIOXIDE in the cytoplasm. 4-HYDROXYPHENYLPYRUVATE-DIOXYGENASE-RXN:NIL (EC 1.13.11.27), no gene assigned.
Subsystem: vitaminEbiosynthesis, tyrosinedegradationI

- 0.47 P-HYDROXY-PHENYLPYRUVATE + OXYGEN-MOLECULE + 0.53 P-HYDROXY-PHENYLPYRUVATE => 0.08 HOMOGENTISATE + 0.39 H+ + 0.92 Homogentisate + CARBON-DIOXIDE in the cytoplasm. 4-HYDROXYPHENYLPYRUVATE-DIOXYGENASE-RXN:NIL (EC 1.13.11.27), no gene assigned.
Subsystem: vitaminEbiosynthesis

- 6 Reduced_ferredoxins + Nitrite + 8 H+ => NH3 + 6 Oxidized_ferredoxins + 2 H2O in the plastid. FERREDOXIN--NITRITE-REDUCTASE-RXN:Ferredoxin--nitrite reductase (EC 1.7.7.1), no gene assigned.
Subsystem: nitratereductionII(assimilatory), nitratereductionVI(assimilatory)

- 0.1 H+ + 0.1 aATP + L-ASPARTATE + 0.9 ATP => 0.2 aADP + 0.8 ADP + L-BETA-ASPARTYL-P in the plastid. ASPARTATEKIN-RXN:Aspartate kinase (EC 2.7.2.4), no gene assigned.
- L-BETA-ASPARTYL-P + H+ + NADPH => NADP + L-ASPARTATE-SEMIALDEHYDE + Pi in the plastid. ASPARTATE-SEMIALDEHYDE-DEHYDROGENASE-RXN:Aspartate-semialdehyde dehydrogenase (EC 1.2.1.11), no gene assigned.
Subsystem: lysinebiosynthesisVI, homoserinebiosynthesis

- L-Arginine + H2O => L-ORNITHINE + Urea in the mitochondrion. ARGINASE-RXN:Arginase (EC 3.5.3.1), no gene assigned.
Subsystem: ureacycle, citrullinebiosynthesis, argininedegradationI(arginasepathway), argininedegradationVII(arginase3pathway), argininedegradationVI(arginase2pathway)

- L-Arginine + H2O => L-ORNITHINE + Urea in the mitochondrion. ARGINASE-RXN:Arginase (EC 3.5.3.1), no gene assigned.
Subsystem: argininedegradationVII(arginase3pathway)

- NADP + 2 H2O + L-DELTA-PYRROLINE_5-CARBOXYLATE => L-Glutamate + H+ + NADPH in the mitochondrion. PYRROLINECARBDEHYDROG-RXN:NIL (EC 1.2.1.88), no gene assigned.
Subsystem: prolinedegradationII

- H2O + 0.7 aIMP + 0.3 IMP + NAD => 0.07 aXANTHOSINE-5-PHOSPHATE + 1.63 H+ + NADH + 0.93 XANTHOSINE-5-PHOSPHATE in the cytoplasm. IMP-DEHYDROG-RXN:NIL (EC 1.1.1.205), no gene assigned.
Subsystem: uratebiosynthesis, guanosinenucleotidesless_thanigreater_thandenovoless_than/igreater_thanbiosynthesis, purinedegradationI(aerobic), salvagepathwaysofpurinenucleosidesII(plant)

- H2O + 0.7 H+ + AMP => 0.3 IMP + NH3 + 0.7 aIMP in the cytoplasm. AMP-DEAMINASE-RXN:NIL (EC 3.5.4.6), no gene assigned.
- H2O + 0.7 aIMP + 0.3 IMP + NAD => 0.07 aXANTHOSINE-5-PHOSPHATE + 1.63 H+ + NADH + 0.93 XANTHOSINE-5-PHOSPHATE in the cytoplasm. IMP-DEHYDROG-RXN:NIL (EC 1.1.1.205), no gene assigned.
Subsystem: purinedegradationI(aerobic)

- H2O + 0.7 aIMP + 0.3 IMP + NAD => 0.07 aXANTHOSINE-5-PHOSPHATE + 1.63 H+ + NADH + 0.93 XANTHOSINE-5-PHOSPHATE in the cytoplasm. IMP-DEHYDROG-RXN:NIL (EC 1.1.1.205), no gene assigned.
Subsystem: uratebiosynthesis

- MANNOSE-1P + 0.35 aGTP + 0.65 GTP + H+ => GDP-MANNOSE + 0.35 aPPI + 0.65 PPi in the cytoplasm. 2.7.7.13-RXN:Mannose-1-phosphate guanylyltransferase, no gene assigned.
Subsystem: GDP-mannosebiosynthesisI, colanicacidbuildingblocksbiosynthesis, ascorbatebiosynthesisI(L-galactosepathway), GDP-mannosemetabolism, GDP-mannosebiosynthesisII

- 5-METHYL-THF + HOMO-CYS => L-Methionine + Tetrahydrofolate in the plastid. HOMOCYSMETB12-RXN:5-methyltetrahydrofolate--homocysteine S-methyltransferase (EC 2.1.1.13), no gene assigned.
- 5-METHYL-THF + HOMO-CYS => Tetrahydrofolate + L-Methionine in the cytoplasm. HOMOCYSMETB12-RXN:5-methyltetrahydrofolate--homocysteine S-methyltransferase (EC 2.1.1.13), no gene assigned.
Subsystem: formylTHFbiosynthesisI, formylTHFbiosynthesisII, folatetransformations, methioninebiosynthesisI

- Glyceraldehyde3-phosphate <=> DIHYDROXY-ACETONE-PHOSPHATE in the cytoplasm. TRIOSEPISOMERIZATION-RXN:Triosephosphate isomerase (EC 5.3.1.1), no gene assigned.
- Glyceraldehyde3-phosphate <=> DIHYDROXY-ACETONE-PHOSPHATE in the plastid. TRIOSEPISOMERIZATION-RXN:Triosephosphate isomerase (EC 5.3.1.1), no gene assigned.
Subsystem: glycolysisI, glycolysisIV(plantcytosol), formaldehydeassimilationIII(dihydroxyacetonecycle), Calvin-Benson-Basshamcycle

- ADENOSYL-HOMO-CYS + H2O => HOMO-CYS + Adenosine in the cytoplasm. ADENOSYLHOMOCYSTEINASE-RXN:Adenosylhomocysteinase (EC 3.3.1.1), no gene assigned.
Subsystem: methioninedegradationI(tohomocysteine), less_thanigreater_thanSless_than/igreater_than-adenosyl-L-methioninecycle

- ADENOSYL-HOMO-CYS + H2O => HOMO-CYS + Adenosine in the cytoplasm. ADENOSYLHOMOCYSTEINASE-RXN:Adenosylhomocysteinase (EC 3.3.1.1), no gene assigned.
- 0.65 ATP + L-Methionine + H2O + 0.35 aATP => 0.3 aPi + 0.7 H+ + S-ADENOSYLMETHIONINE + 0.7 Pi + 0.65 PPi + 0.35 aPPI in the cytoplasm. S-ADENMETSYN-RXN:Methionine adenosyltransferase (EC 2.5.1.6), no gene assigned.
Subsystem: methioninedegradationI(tohomocysteine)

- ADENOSYL-HOMO-CYS + H2O => HOMO-CYS + Adenosine in the cytoplasm. ADENOSYLHOMOCYSTEINASE-RXN:Adenosylhomocysteinase (EC 3.3.1.1), no gene assigned.
- 0.65 ATP + L-Methionine + H2O + 0.35 aATP => 0.3 aPi + 0.7 H+ + S-ADENOSYLMETHIONINE + 0.7 Pi + 0.65 PPi + 0.35 aPPI in the cytoplasm. S-ADENMETSYN-RXN:Methionine adenosyltransferase (EC 2.5.1.6), no gene assigned.
Subsystem: less thanigreater thanSless than/igreater than-adenosyl-L-methioninecycle

- UDP_GLUCOSE + CONIFERYL-ALCOHOL + 0.5 H+ => 0.5 aUDP + CPD-1777 + 0.5 UDP in the cytoplasm. 2.4.1.111-RXN:Coniferyl-alcohol glucosyltransferase, no gene assigned.
- H2O + CPD-1777 => CONIFERYL-ALCOHOL + beta-D-Glucose in the cytoplasm. CONIFERIN-BETA-GLUCOSIDASE-RXN:Coniferin β-glucosidase (EC 3.2.1.126), no gene assigned.
Subsystem: coniferinmetabolism

- Ethanol + NAD <=> Acetaldehyde + H+ + NADH in the cytoplasm. ALCOHOL-DEHYDROG-RXN:NIL (EC 1.1.1.1), no gene assigned.
Subsystem: pyruvatefermentationtoethanolII, oxidativeethanoldegradationI

- Ethanol + NAD <=> Acetaldehyde + H+ + NADH in the cytoplasm. ALCOHOL-DEHYDROG-RXN:NIL (EC 1.1.1.1), no gene assigned.
Subsystem: pyruvatefermentationtoethanolII

- 0.65 ATP + L-Methionine + H2O + 0.35 aATP => 0.3 aPi + 0.7 H+ + S-ADENOSYLMETHIONINE + 0.7 Pi + 0.65 PPi + 0.35 aPPI in the cytoplasm. S-ADENMETSYN-RXN:Methionine adenosyltransferase (EC 2.5.1.6), no gene assigned.
Subsystem: methioninedegradationI(tohomocysteine), S-adenosylmethioninebiosynthesis, ethylenebiosynthesisfrommethionine, less_thanigreater_thanSless_than/igreater_than-adenosyl-L-methioninecycle, 2'-deoxymugineicacidphytosiderophorebiosynthesis

- 0.65 ATP + L-Methionine + H2O + 0.35 aATP => 0.3 aPi + 0.7 H+ + S-ADENOSYLMETHIONINE + 0.7 Pi + 0.65 PPi + 0.35 aPPI in the cytoplasm. S-ADENMETSYN-RXN:Methionine adenosyltransferase (EC 2.5.1.6), no gene assigned.
Subsystem: 2'-deoxymugineicacidphytosiderophorebiosynthesis

- 0.65 ATP + L-Methionine + H2O + 0.35 aATP => 0.3 aPi + 0.7 H+ + S-ADENOSYLMETHIONINE + 0.7 Pi + 0.65 PPi + 0.35 aPPI in the cytoplasm. S-ADENMETSYN-RXN:Methionine adenosyltransferase (EC 2.5.1.6), no gene assigned.
Subsystem: S-adenosylmethioninebiosynthesis

- 0.65 ATP + L-Methionine + H2O + 0.35 aATP => 0.3 aPi + 0.7 H+ + S-ADENOSYLMETHIONINE + 0.7 Pi + 0.65 PPi + 0.35 aPPI in the cytoplasm. S-ADENMETSYN-RXN:Methionine adenosyltransferase (EC 2.5.1.6), no gene assigned.
Subsystem: ethylenebiosynthesisfrommethionine

- 0.2 aADP + 0.8 ADP + Pi + SUC-COA => Succinate + CO-A + 0.1 aATP + 0.9 ATP + 0.1 H+ in the mitochondrion. SUCCCOASYN-RXN:Succinate--CoA ligase (ADP-forming) (EC 6.2.1.5), no gene assigned.
Subsystem: TCAcyclevariationIII(eukaryotic), TCAcyclevariationIV

- H2O + 0.3 H+ + FRUCTOSE-16-DIPHOSPHATE => FRUCTOSE-6P + 0.7 Pi + 0.3 aPi in the cytoplasm. F16BDEPHOS-RXN:Fructose-bisphosphatase (EC 3.1.3.11), no gene assigned.
- H2O + FRUCTOSE-16-DIPHOSPHATE => Pi + FRUCTOSE-6P in the plastid. F16BDEPHOS-RXN:Fructose-bisphosphatase (EC 3.1.3.11), no gene assigned.
Subsystem: glycolysisI, gluconeogenesis, formaldehydeassimilationIII(dihydroxyacetonecycle), Calvin-Benson-Basshamcycle

- NAD + Formate => CARBON-DIOXIDE + NADH in the plastid. 1.2.1.2-RXN:NIL, no gene assigned.
- Formate + NAD => NADH + CARBON-DIOXIDE in the mitochondrion. 1.2.1.2-RXN:NIL, no gene assigned.
Subsystem: purinedegradationIII(anaerobic), purinedegradationII(anaerobic), formateoxidationtoCOless_thansubgreater_than2less_than/subgreater_than

- NAD + Formate => CARBON-DIOXIDE + NADH in the plastid. 1.2.1.2-RXN:NIL, no gene assigned.
- Formate + NAD => NADH + CARBON-DIOXIDE in the mitochondrion. 1.2.1.2-RXN:NIL, no gene assigned.
Subsystem: formateoxidationtoCOless thansubgreater than2less than/subgreater than

- GLC-1-P <=> GLC-6-P in the plastid. PHOSPHOGLUCMUT-RXN:|Phosphoglucomutase| (EC 5.4.2.2), no gene assigned.
- GLC-1-P <=> GLC-6-P in the cytoplasm. PHOSPHOGLUCMUT-RXN:|Phosphoglucomutase| (EC 5.4.2.2), no gene assigned.
Subsystem: sucrosebiosynthesis, glycogendegradationI, glycogendegradationII, starchbiosynthesis, starchdegradation, GDP-glucosebiosynthesis, sucrosedegradationIII, glucoseandglucose-1-phosphatedegradation

- GLC-1-P <=> GLC-6-P in the plastid. PHOSPHOGLUCMUT-RXN:|Phosphoglucomutase| (EC 5.4.2.2), no gene assigned.
- GLC-1-P <=> GLC-6-P in the cytoplasm. PHOSPHOGLUCMUT-RXN:|Phosphoglucomutase| (EC 5.4.2.2), no gene assigned.
Subsystem: glycogendegradationII

- 0.85 H+ + 0.5 ADP + 0.5 aADP + PHOSPHO-ENOL-PYRUVATE => 0.35 aATP + Pyruvate + 0.65 ATP in the cytoplasm. PEPDEPHOS-RXN:Pyruvate kinase (EC 2.7.1.40), no gene assigned.
- 0.9 H+ + PHOSPHO-ENOL-PYRUVATE + 0.2 aADP + 0.8 ADP => 0.1 aATP + Pyruvate + 0.9 ATP in the plastid. PEPDEPHOS-RXN:Pyruvate kinase (EC 2.7.1.40), no gene assigned.
Subsystem: Rubiscoshunt, glycolysisI, glycolysisIV(plantcytosol)

- 2-KETOGLUTARATE + L-Isoleucine <=> L-Glutamate + 2-KETO-3-METHYL-VALERATE in the plastid. BRANCHED-CHAINAMINOTRANSFERILEU-RXN:Branched-chain amino acid aminotransferase (EC 2.6.1.42), no gene assigned.
- L-Isoleucine + 2-KETOGLUTARATE <=> L-Glutamate + 2-KETO-3-METHYL-VALERATE in the mitochondrion. BRANCHED-CHAINAMINOTRANSFERILEU-RXN:Branched-chain amino acid aminotransferase (EC 2.6.1.42), no gene assigned.
Subsystem: isoleucinebiosynthesisI(fromthreonine), isoleucinebiosynthesisIV, isoleucinedegradationI, isoleucinedegradationII

- 2-KETOGLUTARATE + L-Isoleucine <=> L-Glutamate + 2-KETO-3-METHYL-VALERATE in the plastid. BRANCHED-CHAINAMINOTRANSFERILEU-RXN:Branched-chain amino acid aminotransferase (EC 2.6.1.42), no gene assigned.
- L-Isoleucine + 2-KETOGLUTARATE <=> L-Glutamate + 2-KETO-3-METHYL-VALERATE in the mitochondrion. BRANCHED-CHAINAMINOTRANSFERILEU-RXN:Branched-chain amino acid aminotransferase (EC 2.6.1.42), no gene assigned.
Subsystem: isoleucinedegradationII

- H2O + L-Cysteine => H+ + Pyruvate + H2S + NH3 in the cytoplasm. LCYSDESULF-RXN:NIL (EC 4.4.1.1), no gene assigned.
Subsystem: L-cysteinedegradationII

- 0.35 aATP + 0.15 H+ + OXALACETIC_ACID + 0.65 ATP => 0.5 ADP + 0.5 aADP + PHOSPHO-ENOL-PYRUVATE + CARBON-DIOXIDE in the cytoplasm. PEPCARBOXYKIN-RXN:Phosphoenolpyruvate carboxykinase (ATP) (EC 4.1.1.49), no gene assigned.
Subsystem: gluconeogenesis, superpathwayofglyoxylatecycle

- 0.9 ATP + 0.1 aATP + L-ASPARTATE + L-CITRULLINE => 1.55 H+ + AMP + 0.45 bPPI + L-ARGININO-SUCCINATE + 0.55 PPi in the plastid. ARGSUCCINSYN-RXN:argininosuccinate synthetase (EC 6.3.4.5), no gene assigned.
- L-ARGININO-SUCCINATE => 0.07 ARG + 0.93 L-Arginine + Fumarate + 0.07 H+ in the plastid. ARGSUCCINLYA-RXN:Argininosuccinate lyase (EC 4.3.2.1), no gene assigned.
Subsystem: ureacycle, citrulline-nitricoxidecycle, argininebiosynthesisIII, argininebiosynthesisIV, argininebiosynthesisI, argininebiosynthesisII(acetylcycle)

- 0.9 ATP + 0.1 aATP + L-ASPARTATE + L-CITRULLINE => 1.55 H+ + AMP + 0.45 bPPI + L-ARGININO-SUCCINATE + 0.55 PPi in the plastid. ARGSUCCINSYN-RXN:argininosuccinate synthetase (EC 6.3.4.5), no gene assigned.
- L-ARGININO-SUCCINATE => 0.07 ARG + 0.93 L-Arginine + Fumarate + 0.07 H+ in the plastid. ARGSUCCINLYA-RXN:Argininosuccinate lyase (EC 4.3.2.1), no gene assigned.
Subsystem: citrulline-nitricoxidecycle

- L-Glutamate + Prephenate => 2-KETOGLUTARATE + CPD-659 in the plastid. PREPHENATE-TRANSAMINE-RXN:glutamate-prephenate aminotransferase (EC 2.6.1.79), no gene assigned.
Subsystem: phenylalaninebiosynthesisII, tyrosinebiosynthesisII, tyrosinebiosynthesisIII

- Chorismate => Prephenate in the plastid. CHORISMATEMUT-RXN:Chorismate mutase (EC 5.4.99.5), no gene assigned.
- L-Glutamate + Prephenate => 2-KETOGLUTARATE + CPD-659 in the plastid. PREPHENATE-TRANSAMINE-RXN:glutamate-prephenate aminotransferase (EC 2.6.1.79), no gene assigned.
Subsystem: tyrosinebiosynthesisIII

- UDP_GLUCOSE + 0.5 H+ => CELLULOSE + 0.5 aUDP + 0.5 UDP in the cytoplasm. CELLULOSE-SYNTHASE-UDP-FORMING-RXN:Cellulose synthase (UDP-forming) (EC 2.4.1.12), no gene assigned.
Subsystem: cellulosebiosynthesis

- 0.1 aATP + Sulfate + 0.9 ATP + 0.45 H+ => 0.45 bPPI + 0.55 PPi + APS in the plastid. SULFATE-ADENYLYLTRANS-RXN:Sulfate adenylyltransferase (EC 2.7.7.4), no gene assigned.
Subsystem: sulfatereductionI(assimilatory), sulfatereductionIII(dissimilatory), sulfiteoxidationIII, sulfatereductionII(assimilatory), sulfateactivationforsulfonation

- 0.1 aATP + Sulfate + 0.9 ATP + 0.45 H+ => 0.45 bPPI + 0.55 PPi + APS in the plastid. SULFATE-ADENYLYLTRANS-RXN:Sulfate adenylyltransferase (EC 2.7.7.4), no gene assigned.
Subsystem: sulfatereductionI(assimilatory)

- 0.1 aATP + Sulfate + 0.9 ATP + 0.45 H+ => 0.45 bPPI + 0.55 PPi + APS in the plastid. SULFATE-ADENYLYLTRANS-RXN:Sulfate adenylyltransferase (EC 2.7.7.4), no gene assigned.
Subsystem: sulfatereductionIII(dissimilatory)

- 0.1 aATP + Sulfate + 0.9 ATP + 0.45 H+ => 0.45 bPPI + 0.55 PPi + APS in the plastid. SULFATE-ADENYLYLTRANS-RXN:Sulfate adenylyltransferase (EC 2.7.7.4), no gene assigned.
Subsystem: sulfateactivationforsulfonation

- 0.1 aATP + Sulfate + 0.9 ATP + 0.45 H+ => 0.45 bPPI + 0.55 PPi + APS in the plastid. SULFATE-ADENYLYLTRANS-RXN:Sulfate adenylyltransferase (EC 2.7.7.4), no gene assigned.
Subsystem: sulfiteoxidationIII

- L-Malate + NADP => Pyruvate + CARBON-DIOXIDE + NADPH in the plastid. MALIC-NADP-RXN:Malate dehydrogenase (oxaloacetate decarboxylating) (NADP+) (EC 1.1.1.40), no gene assigned.
- L-Malate + NADP => CARBON-DIOXIDE + NADPH + Pyruvate in the cytoplasm. MALIC-NADP-RXN:Malate dehydrogenase (oxaloacetate decarboxylating) (NADP+) (EC 1.1.1.40), no gene assigned.
Subsystem: gluconeogenesis, C4photosyntheticcarbonassimilationcycle

- H2O + L-Asparagine => L-ASPARTATE + NH3 in the cytoplasm. ASPARAGHYD-RXN:Asparaginase (EC 3.5.1.1), no gene assigned.
Subsystem: asparaginedegradationI

- 0.87 PHOSPHORYL-ETHANOLAMINE + S-ADENOSYLMETHIONINE + 0.13 PHOSPHORYL-ETHANOLAMINE => ADENOSYL-HOMO-CYS + 0.01 H+ + 0.88 CPD-406 + 0.12 CPD-406 in the cytoplasm. 2.1.1.103-RXN, no gene assigned.
Subsystem: Cholinebiosynthesis

- 0.1 aATP + Glycerate + 0.9 ATP => 0.9 H+ + 3-Phosphoglycerate + 0.8 ADP + 0.2 aADP in the plastid. GLY3KIN-RXN:Glycerate kinase (EC 2.7.1.31), no gene assigned.
Subsystem: glycolateandglyoxylatedegradationI, photorespiration

- 0.1 aATP + Glycerate + 0.9 ATP => 0.9 H+ + 3-Phosphoglycerate + 0.8 ADP + 0.2 aADP in the plastid. GLY3KIN-RXN:Glycerate kinase (EC 2.7.1.31), no gene assigned.
Subsystem: glycolateandglyoxylatedegradationI

- H2O + 10-FORMYL-THF => Tetrahydrofolate + H+ + Formate in the plastid. FORMYLTHFDEFORMYL-RXN:Formyltetrahydrofolate deformylase (EC 3.5.1.10), no gene assigned.
Subsystem: formylTHFbiosynthesisI, folatetransformations

- Succinate [mitochondrion] + UBIQUINONE [mitochondrion innermembrane interacting with cristal space] => UBIQUINOL [mitochondrion innermembrane interacting with cristal space] + Fumarate [mitochondrion]. SUCCINATE-DEHYDROGENASE-UBIQUINONE-RXN:Succinate dehydrogenase (ubiquinone) (EC 1.3.5.1), no gene assigned.
- UBIQUINONE [mitochondrion innermembrane interacting with inter membrane space] + Succinate [mitochondrion] => Fumarate [mitochondrion] + UBIQUINOL [mitochondrion innermembrane interacting with inter membrane space]. SUCCINATE-DEHYDROGENASE-UBIQUINONE-RXN:Succinate dehydrogenase (ubiquinone) (EC 1.3.5.1), no gene assigned.
Subsystem: aerobicrespiration--electrondonorIII, aerobicrespiration--electrondonorII, superpathwayofglyoxylatecycle, TCAcyclevariationIII(eukaryotic), TCAcyclevariationIV

- NAD + Pyruvate + CO-A => CARBON-DIOXIDE + ACETYL-COA + NADH in the plastid. PYRUVDEH-RXN:NIL (EC 1.2.1.-), no gene assigned.
- CO-A + Pyruvate + NAD => ACETYL-COA + CARBON-DIOXIDE + NADH in the mitochondrion. PYRUVDEH-RXN:NIL (EC 1.2.1.-), no gene assigned.
Subsystem: superpathwayofglycolysis,pyruvatedehydrogenase,TCA,andglyoxylatebypass, pyruvatefermentationtoacetateII

- NAD + Pyruvate + CO-A => CARBON-DIOXIDE + ACETYL-COA + NADH in the plastid. PYRUVDEH-RXN:NIL (EC 1.2.1.-), no gene assigned.
- CO-A + Pyruvate + NAD => ACETYL-COA + CARBON-DIOXIDE + NADH in the mitochondrion. PYRUVDEH-RXN:NIL (EC 1.2.1.-), no gene assigned.
Subsystem: andglyoxylatebypass

- NAD + Pyruvate + CO-A => CARBON-DIOXIDE + ACETYL-COA + NADH in the plastid. PYRUVDEH-RXN:NIL (EC 1.2.1.-), no gene assigned.
- CO-A + Pyruvate + NAD => ACETYL-COA + CARBON-DIOXIDE + NADH in the mitochondrion. PYRUVDEH-RXN:NIL (EC 1.2.1.-), no gene assigned.
Subsystem: TCA cycle I (prokaryotic)

- NAD + Pyruvate + CO-A => CARBON-DIOXIDE + ACETYL-COA + NADH in the plastid. PYRUVDEH-RXN:NIL (EC 1.2.1.-), no gene assigned.
- CO-A + Pyruvate + NAD => ACETYL-COA + CARBON-DIOXIDE + NADH in the mitochondrion. PYRUVDEH-RXN:NIL (EC 1.2.1.-), no gene assigned.
Subsystem: pyruvatedehydrogenase

- NAD + Pyruvate + CO-A => CARBON-DIOXIDE + ACETYL-COA + NADH in the plastid. PYRUVDEH-RXN:NIL (EC 1.2.1.-), no gene assigned.
- CO-A + Pyruvate + NAD => ACETYL-COA + CARBON-DIOXIDE + NADH in the mitochondrion. PYRUVDEH-RXN:NIL (EC 1.2.1.-), no gene assigned.
Subsystem: superpathwayofglycolysis